Biosynthesis of unsaturated fatty acids in Starkeya novella (strain ATCC 8093 / DSM 506 / CCM 1077 / IAM 12100 / NBRC 12443 / NCIB 9113)
Subsystem of Path2Models BMID000000140370, a genome-scale metabolic model of Starkeya novella (strain ATCC 8093 / DSM 506 / CCM 1077 / IAM 12100 / NBRC 12443 / NCIB 9113). It holds 9 reactions and 18 genes.
The model assigns no subsystems; reactions are grouped by the KEGG pathway of their KEGG reaction, so a group may be only a fragment of its pathway. Arrows are two-way because the pipeline did not curate directions.

1. R07765, EC 1.3.1.93
   H(+) + NADH(2-) + (2E)-Octadecenoyl-[acp] <=> Octadecanoyl-[acyl-carrier protein] + NAD(+)  (intracellular)
   Genes: Snov_0248 or Snov_0266 or Snov_4212

2. R07764, EC 4.2.1.134
   H2O + (2E)-Octadecenoyl-[acp] <=> 3-Hydroxyoctadecanoyl-[acp]  (intracellular)
   Genes: Snov_0941 or Snov_1829

3. R07763, EC 1.1.1.100
   H(+) + 3-Oxostearoyl-[acp] + NADPH <=> 3-Hydroxyoctadecanoyl-[acp] + NADP(+)  (intracellular)
   Genes: Snov_1085 or Snov_1730 or Snov_4066 or Snov_4089 or Snov_4265 or Snov_4267

4. R07759, EC 1.1.1.-, 1.1.1.211, 1.1.1.330
   H(+) + 3-oxooctadecanoyl-CoA(4-) + NADPH <=> 3-hydroxyoctadecanoyl-CoA(4-) + NADP(+)  (intracellular)
   Genes: Snov_1085 or Snov_1730 or Snov_4066 or Snov_4089 or Snov_4265 or Snov_4267

5. R07762, EC 2.3.1.179, 2.3.1.199, 2.3.1.41
   CO(2) + 3-Oxostearoyl-[acp] + holo-[acyl-carrier protein] <=> carboxyacetyl-[acyl-carrier protein] + palmitoyl-[acyl-carrier protein]  (intracellular)
   Genes: Snov_0939 or Snov_0940 or Snov_1087 or Snov_0247

6. Stearoyl-CoA hydrolase, EC 3.1.2.2, 3.1.2.20
   H2O + stearoyl-CoA(4-) <=> H(+) + CoA + stearate  (intracellular)
   Genes: Snov_3417 or Snov_3361

7. Palmitoyl-CoA hydrolase, EC 3.1.2.2, 3.1.2.22
   H2O + palmitoyl-CoA <=> H(+) + palmitate + CoA  (intracellular)
   Genes: Snov_3417 or Snov_3361

8. steroyl-CoA,hydrogen-donor:oxygen oxidoreductase, EC 1.14.19.1
   2 H(+) + 2 ferrocytochrome b5 + stearoyl-CoA(4-) + dioxygen <=> 2 ferricytochrome b5 + 2 H2O + oleoyl-CoA(4-)  (intracellular)
   Genes: MetaCyc_GCS4_792_MONOMER

9. Oleoyl-CoA hydrolase, EC 3.1.2.-, 3.1.2.2, 3.1.2.20
   H2O + oleoyl-CoA(4-) <=> H(+) + CoA + oleate  (intracellular)
   Genes: Snov_3417 or Snov_3361

Genes: Snov_0248, Snov_0266, Snov_4212, Snov_0941, Snov_1829, Snov_0939, Snov_0940, Snov_1087, Snov_0247, Snov_1085, Snov_1730, Snov_4066, Snov_4089, Snov_4265, Snov_4267, Snov_3417, Snov_3361, MetaCyc_GCS4_792_MONOMER